# Pentose phosphate pathway - Corynebacterium pseudotuberculosis 1002
KEGG pathway cpk00030
Organism: Corynebacterium pseudotuberculosis 1002 (Prokaryotes > Bacteria > Actinomycetota > Corynebacterium)
The steps and any description are KEGG's general ones. This genome's genes are matched to them by orthology.
Class: Metabolism > Carbohydrate metabolism

Pentose phosphate pathway (Pentose phosphate cycle) (module M00004, complete in this genome)
1) beta-D-Glucose 6-phosphate => D-Glucono-1,5-lactone 6-phosphate. beta-D-Glucose 6-phosphate + NADP+ <=> D-Glucono-1,5-lactone 6-phosphate + NADPH + H+ (R02736, EC 1.1.1.363, 1.1.1.49). Catalysed by glucose-6-phosphate 1-dehydrogenase: CP1002_07595. Alternatively: beta-D-Glucose 6-phosphate + NAD+ <=> D-Glucono-1,5-lactone 6-phosphate + NADH + H+ (R10907, EC 1.1.1.363). Catalysed by glucose-6-phosphate 1-dehydrogenase: CP1002_07595.
2) D-Glucono-1,5-lactone 6-phosphate => 6-Phospho-D-gluconate. D-Glucono-1,5-lactone 6-phosphate + H2O <=> 6-Phospho-D-gluconate (R02035, EC 3.1.1.31). Catalysed by 6-phosphogluconolactonase: pgl (CP1002_07585).
3) 6-Phospho-D-gluconate => D-Ribulose 5-phosphate. 6-Phospho-D-gluconate + NADP+ <=> D-Ribulose 5-phosphate + CO2 + NADPH + H+ (R01528, EC 1.1.1.44). Catalysed by 6-phosphogluconate dehydrogenase: gndA (CP1002_08070). Alternatively: 6-Phospho-D-gluconate + NAD+ <=> D-Ribulose 5-phosphate + CO2 + NADH + H+ (R10221, EC 1.1.1.343). Catalysed by 6-phosphogluconate dehydrogenase: gndA.
4) D-Ribulose 5-phosphate <=> D-Xylulose 5-phosphate (R01529, EC 5.1.3.1). Catalysed by ribulose-phosphate 3-epimerase: rpe (CP1002_07510).
5) From the product of step 3: D-Ribulose 5-phosphate <=> D-Ribose 5-phosphate. D-Ribose 5-phosphate <=> D-Ribulose 5-phosphate (R01056, EC 5.3.1.6). Catalysed by ribose 5-phosphate isomerase B: CP1002_05055.
6) D-Ribose 5-phosphate + D-Xylulose 5-phosphate <=> Sedoheptulose 7-phosphate + D-Glyceraldehyde 3-phosphate. Sedoheptulose 7-phosphate + D-Glyceraldehyde 3-phosphate <=> D-Ribose 5-phosphate + D-Xylulose 5-phosphate (R01641, EC 2.2.1.1). Catalysed by transketolase: CP1002_07605.
7) Sedoheptulose 7-phosphate + D-Glyceraldehyde 3-phosphate <=> D-Erythrose 4-phosphate + D-Fructose 6-phosphate (R08575, EC 2.2.1.2). Catalysed by transaldolase: tal (CP1002_07600).
8) D-Erythrose 4-phosphate + D-Xylulose 5-phosphate <=> D-Fructose 6-phosphate + D-Glyceraldehyde 3-phosphate. D-Fructose 6-phosphate + D-Glyceraldehyde 3-phosphate <=> D-Erythrose 4-phosphate + D-Xylulose 5-phosphate (R01067, EC 2.2.1.1). Catalysed by transketolase: CP1002_07605.
9) D-Fructose 6-phosphate <=> alpha-D-Glucose 6-phosphate. alpha-D-Glucose 6-phosphate <=> D-Fructose 6-phosphate (R13199, EC 5.3.1.9). Catalysed by glucose-6-phosphate isomerase: CP1002_09920.
10) alpha-D-Glucose 6-phosphate <=> beta-D-Glucose 6-phosphate (R02739, EC 5.3.1.9). Catalysed by glucose-6-phosphate isomerase: CP1002_09920.

Formaldehyde assimilation, ribulose monophosphate pathway (module M00345, partly present)
1) D-Ribulose 5-phosphate + Formaldehyde <=> D-arabino-Hex-3-ulose 6-phosphate. Reaction R05338. No gene is listed for this step.
2) D-arabino-Hex-3-ulose 6-phosphate <=> D-Fructose 6-phosphate. Reaction R05339. No gene is listed for this step.
3) D-Fructose 6-phosphate => D-Fructose 1,6-bisphosphate. ATP + D-Fructose 6-phosphate <=> ADP + D-Fructose 1,6-bisphosphate (R00756, EC 2.7.1.11). Catalysed by ATP-dependent phosphofructokinase / diphosphate-dependent phosphofructokinase: CP1002_08715.
4) D-Fructose 1,6-bisphosphate <=> D-Glyceraldehyde 3-phosphate. D-Fructose 1,6-bisphosphate <=> Glycerone phosphate + D-Glyceraldehyde 3-phosphate (R01068, EC 4.1.2.13). Catalysed by fructose-bisphosphate aldolase, class II: fbaA (CP1002_03735).

Further reactions
  D-Ribose 5-phosphate <=> 5-Phospho-alpha-D-ribose 1-diphosphate. ATP + D-Ribose 5-phosphate <=> AMP + 5-Phospho-alpha-D-ribose 1-diphosphate (R01049, EC 2.7.6.1). Catalysed by ribose-phosphate pyrophosphokinase: CP1002_09595.
  D-Fructose 6-phosphate <=> D-Fructose 1,6-bisphosphate. Diphosphate + D-Fructose 6-phosphate <=> Orthophosphate + D-Fructose 1,6-bisphosphate (R00764, EC 2.7.1.90). Catalysed by ATP-dependent phosphofructokinase / diphosphate-dependent phosphofructokinase: CP1002_08715.
  D-Fructose 1,6-bisphosphate => D-Fructose 6-phosphate. D-Fructose 1,6-bisphosphate + H2O <=> D-Fructose 6-phosphate + Orthophosphate (R00762, EC 3.1.3.11). Catalysed by fructose-1,6-bisphosphatase II: glpX (CP1002_09425).
  alpha-D-Glucose 6-phosphate <=> beta-D-Fructose 6-phosphate (R02740, EC 5.3.1.9). Catalysed by glucose-6-phosphate isomerase: CP1002_09920.
  D-Gluconic acid => 6-Phospho-D-gluconate. ATP + D-Gluconic acid <=> ADP + 6-Phospho-D-gluconate (R01737, EC 2.7.1.12). Catalysed by gluconokinase: CP1002_00725.
  D-Ribose <=> D-Ribose 5-phosphate. ATP + D-Ribose <=> ADP + D-Ribose 5-phosphate (R01051, EC 2.7.1.15). Catalysed by ribokinase: CP1002_02450.
  alpha-D-Ribose 1-phosphate <=> D-Ribose 5-phosphate (R01057, EC 5.4.2.2). Catalysed by phosphoglucomutase: CP1002_04630.
  2-Deoxy-D-ribose 5-phosphate <=> D-Glyceraldehyde 3-phosphate. 2-Deoxy-D-ribose 5-phosphate <=> D-Glyceraldehyde 3-phosphate + Acetaldehyde (R01066, EC 4.1.2.4). Catalysed by deoxyribose-phosphate aldolase: CP1002_00845, CP1002_01275.
  Deoxyribose <=> 2-Deoxy-D-ribose 5-phosphate. 2-Deoxy-D-ribose 5-phosphate + ADP <=> Deoxyribose + ATP (R02750, EC 2.7.1.15). Catalysed by ribokinase: CP1002_02450.

Modules complete in this genome
  Pentose phosphate pathway (Pentose phosphate cycle) (M00004)
  PRPP biosynthesis, ribose-5P => PRPP (M00005)
  Pentose phosphate pathway, oxidative phase, glucose-6P => ribulose-5P (M00006)
  Pentose phosphate pathway, non-oxidative phase, fructose-6P => ribose-5P (M00007)
